Transport in Aerococcus christensenii
Subsystem of 87541.3 (emmamglass/bacterialvaginosis_interactions), a genome-scale metabolic model of Aerococcus christensenii. It holds 66 reactions.
The model file names no subsystems; reactions are grouped by the subsystem or pathway that their identifiers have in BiGG, VMH, KEGG or MetaCyc, so a group may be only a fragment of its pathway.

- 3-Methyl-2-oxobutanoate [extracellular] ⇌ 3-Methyl-2-oxobutanoate [cytosol]. rxn11316, no gene assigned.
- Prephenate [extracellular] ⇌ Prephenate [cytosol]. prephenate transport, no gene assigned.
- Mn2+ [extracellular] ⇌ Mn2+ [cytosol]. manganese transport in via permease (no H+), no gene assigned.
- L-ala-L-his [extracellular] ⇌ L-ala-L-his [cytosol]. Dipeptide transport (ala-his), no gene assigned.
- Canavanine [extracellular] ⇌ Canavanine [cytosol]. -, no gene assigned.
- Catechol [extracellular] ⇌ Catechol [cytosol]. catechol transport via diffusion ( periplasm), no gene assigned.
- 2 Cl- [extracellular] + H+ [extracellular] ⇌ 2 Cl- [cytosol] + H+ [cytosol]. Chloride/Proton Antiport, no gene assigned.
- gly-L-asn [extracellular] ⇌ gly-L-asn [cytosol]. Dipeptide transport (gly-asn), no gene assigned.
- L-alanine-D-glutamate-meso-2,6-diaminoheptanedioate-D-alanine [extracellular] ⇌ L-alanine-D-glutamate-meso-2,6-diaminoheptanedioate-D-alanine [cytosol]. LalaDgluMdapDala (pentapeptide) transport via diffusion (extracellular to periplasm), no gene assigned.
- Ala-Ala [extracellular] ⇌ Ala-Ala [cytosol]. D-alanyl-D-alanine (DalaDala) transport via diffusion (extracellular to periplasm), no gene assigned.
- Dethiobiotin [extracellular] ⇌ Dethiobiotin [cytosol]. Transport of dethiobiotin, mitochondrial, no gene assigned.
- dAMP [extracellular] ⇌ dAMP [cytosol]. dAMP transport via diffusion (extracellular to periplasm), no gene assigned.
- Farnesylfarnesylgeraniol [extracellular] ⇌ Farnesylfarnesylgeraniol [cytosol]. all-trans-Octaprenyl diphosphate, no gene assigned.
- 3MOP [extracellular] ⇌ 3MOP [cytosol]. 3-Methyl-2-oxopentanoate transport, diffusion, mitochondrial, no gene assigned.
- methymenaquinol 7 [extracellular] + 2 fe3 [extracellular] ⇌ 2 Fe2+ [cytosol] + methylmenaquinone 7 [cytosol] + 2 H+ [cytosol]. Fe (III) Reductase (methylmenaquinone 7: 2H per 2 e-), no gene assigned.
- Tetrathionate [extracellular] + methymenaquinol 7 [extracellular] ⇌ 2 H2S2O3 [cytosol] + methylmenaquinone 7 [cytosol]. Tetrathionate Reductase, no gene assigned.
- methymenaquinol 7 [extracellular] + 2 Co3+ [extracellular] ⇌ 2 H+ [cytosol] + 2 Co2+ [cytosol] + methylmenaquinone 7 [cytosol]. Co(III) Reductase: S. oneidensis, no gene assigned.
- H+ [extracellular] + Citrate [extracellular] + Co2+ [extracellular] ⇌ H+ [cytosol] + Citrate [cytosol] + Co2+ [cytosol]. citrate transport in via Co complex, no gene assigned.
- Citrate [extracellular] + Oxaloacetate [extracellular] ⇌ Citrate [cytosol] + Oxaloacetate [cytosol]. Dicarboxylate/tricarboxylate carrier (oaa:cit), no gene assigned.
- 2-Oxoglutarate [extracellular] + Oxaloacetate [extracellular] ⇌ 2-Oxoglutarate [cytosol] + Oxaloacetate [cytosol]. Dicarboxylate/tricarboxylate carrier (oaa:akg), no gene assigned.
- Sulfite [extracellular] + 3 methymenaquinol 7 [extracellular] ⇌ 3 H2O [cytosol] + H2S [cytosol] + 3 methylmenaquinone 7 [cytosol]. Sulfite Reductase (methylmenaquinone), no gene assigned.
- Tetradecenoyl-CoA [extracellular] + H2O [extracellular] + ATP [cytosol] ⇌ ADP [cytosol] + Phosphate [cytosol] + H+ [cytosol] + Tetradecenoyl-CoA [cytosol]. fatty acid peroxisomal transport via ABC system, no gene assigned.
- TPP [extracellular] ⇌ TPP [cytosol]. Mitochondrial thiamine pyrophosphate carrier 1, no gene assigned.
- 5-Methyltetrahydrofolate [extracellular] ⇌ 5-Methyltetrahydrofolate [cytosol]. 5-Methyltetrahydrofolate mitochondrial transport via diffusion, no gene assigned.
- 2 NADPH [cytosol] + O2 [cytosol] + 14 H+ [cytosol] → 2 H2O [extracellular] + 2 NADP [cytosol] + 12 H+ [extracellular]. Light_rxn_1, no gene assigned.
- Cysteamine [extracellular] + H+ [extracellular] ⇌ Cysteamine [cytosol] + H+ [cytosol]. Cysteamine transport via proton antiport, no gene assigned.
- Sphinganine 1-phosphate [extracellular] ⇌ Sphinganine 1-phosphate [cytosol]. sphinganine 1-phosphate endoplasmic reticular transport, no gene assigned.
- 2 H+ [extracellular] + Mg [extracellular] ⇌ Mg [cytosol] + 2 H+ [cytosol]. magnesium (Mg+2) transport in/out via proton antiport (periplasm), no gene assigned.
- Selenite [extracellular] + H2O [extracellular] + ATP [cytosol] ⇌ ADP [cytosol] + Phosphate [cytosol] + H+ [cytosol] + Selenite [cytosol]. TRANS-RXN0-479.cp, no gene assigned.
- L-met-L-ala [extracellular] ⇌ L-met-L-ala [cytosol]. Dipeptide transport (met-ala), no gene assigned.
- fructoselysine [extracellular] ⇌ fructoselysine [cytosol]. TRANS-RXN0-417.cp, no gene assigned.
- FADH2 [extracellular] ⇌ FADH2 [cytosol]. Intracellular_FADH2_transport, no gene assigned.
- H2O [extracellular] + ATP [cytosol] + L-Cystine [extracellular] → ADP [cytosol] + Phosphate [cytosol] + H+ [cytosol] + L-Cystine [cytosol]. rxn11080 (EC 3.A.1.3.-), no gene assigned.
- L-ala-L-leu [extracellular] ⇌ L-ala-L-leu [cytosol]. Dipeptide transport (ala-leu), no gene assigned.
- Ca2+ [extracellular] + Na+ [extracellular] ⇌ Ca2+ [cytosol] + Na+ [cytosol]. calcium / sodium antiporter (1:1), no gene assigned.
- H+ [extracellular] + octanoate [extracellular] ⇌ H+ [cytosol] + octanoate [cytosol]. transport of octanoate [extraorganism-cytosol](secondary symport), no gene assigned.
- UDP-N-acetylglucosamine [extracellular] ⇌ UDP-N-acetylglucosamine [cytosol]. UDP-N-acetyl-D-glucosamine transport via diffusion (extracellular to periplasm), no gene assigned.
- Supraene [extracellular] ⇌ Supraene [cytosol]. squalene endoplamic reticular transport, no gene assigned.
- L-Prolinylglycine [extracellular] ⇌ L-Prolinylglycine [cytosol]. L-Prolinylglycine transport via diffusion (extracellular to periplasm), no gene assigned.
- Farnesyldiphosphate [extracellular] ⇌ Farnesyldiphosphate [cytosol]. farnesyl diphosphate transport (mitochondrial), no gene assigned.
- gly-L-gln [extracellular] ⇌ gly-L-gln [cytosol]. Dipeptide transport (gly-gln), no gene assigned.
- L-ala-L-gln [extracellular] ⇌ L-ala-L-gln [cytosol]. Dipeptide transport (ala-gln), no gene assigned.
- Selenocysteine [extracellular] ⇌ Selenocysteine [cytosol]. TRANS-RXN0-480.cp, no gene assigned.
- tetracosanoate [extracellular] ⇌ tetracosanoate [cytosol]. fatty acid peroxisomal transport, no gene assigned.
- NH3 [extracellular] + K+ [extracellular] ⇌ K+ [cytosol] + NH3 [cytosol]. ammonium transport out via K+ antiport, no gene assigned.
- 4-Coumarate [extracellular] + H+ [extracellular] ⇌ H+ [cytosol] + 4-Coumarate [cytosol]. transport of 4-coumarate [extraorganism-cytosol](secondary symport), no gene assigned.
- L-Lysine [extracellular] + H+ [extracellular] ⇌ L-Lysine [cytosol] + H+ [cytosol]. L-Lysine Transport Out Via Proton Antiport Reversible, no gene assigned.
- H+ [extracellular] + L-Asparagine [extracellular] ⇌ H+ [cytosol] + L-Asparagine [cytosol]. Trans-Rxnbwi-115637.Ce.Maizeexp.Asn_Asn, no gene assigned.
- N2 [extracellular] ⇌ N2 [cytosol]. Nitrogen exchange, diffusion, no gene assigned.
- 2 H+ [extracellular] + 2 L-Histidine [extracellular] ⇌ 2 H+ [cytosol] + 2 L-Histidine [cytosol]. Cotransport of L-histidine and H+, no gene assigned.
- 2 L-Phenylalanine [extracellular] + 2 H+ [extracellular] ⇌ 2 L-Phenylalanine [cytosol] + 2 H+ [cytosol]. Cotransport of L-phenylalanine and H+, no gene assigned.
- 2 Glycine [extracellular] + 2 H+ [extracellular] ⇌ 2 Glycine [cytosol] + 2 H+ [cytosol]. Cotransport of L-glycine and H+, no gene assigned.
- L-Arginine [extracellular] + L-Glutamine [extracellular] ⇌ L-Arginine [cytosol] + L-Glutamine [cytosol]. sodium independent glutamine/arginine exchange, no gene assigned.
- 2 H+ [extracellular] + 2 L-Cysteine [extracellular] ⇌ 2 H+ [cytosol] + 2 L-Cysteine [cytosol]. Cotransport of L-cysteine and H+, no gene assigned.
- L-Tryptophan [extracellular] + H+ [extracellular] ⇌ L-Tryptophan [cytosol] + H+ [cytosol]. Trans-Rxnbwi-115637.Ce.Maizeexp.Trp_Trp (EC 2.A.3.1.-), no gene assigned.
- 2 H+ [extracellular] + 2 L-Leucine [extracellular] ⇌ 2 H+ [cytosol] + 2 L-Leucine [cytosol]. Cotransport of L-leucine and H+, no gene assigned.
- L-Glutamate [extracellular] + L-Proline [extracellular] ⇌ L-Glutamate [cytosol] + L-Proline [cytosol]. -, no gene assigned.
- L-Tyrosine [extracellular] + H+ [extracellular] ⇌ H+ [cytosol] + L-Tyrosine [cytosol]. Trans-Rxnbwi-115637.Ce.Maizeexp.Tyr_Tyr (EC 2.A.3.1.-), no gene assigned.
- 2 L-Alanine [extracellular] + 2 H+ [extracellular] ⇌ 2 L-Alanine [cytosol] + 2 H+ [cytosol]. Cotransport of L-alanine and H+, no gene assigned.
- H+ [extracellular] + L-Valine [extracellular] ⇌ H+ [cytosol] + L-Valine [cytosol]. Trans-Rxnbwi-115637.Ce.Maizeexp.Val_Val, no gene assigned.
- L-Aspartate [extracellular] + 3 H+ [extracellular] ⇌ L-Aspartate [cytosol] + 3 H+ [cytosol]. L-asparate transport via proton symport (3 H), no gene assigned.
- L-Threonine [extracellular] + H2O [extracellular] + ATP [cytosol] → ADP [cytosol] + Phosphate [cytosol] + H+ [cytosol] + L-Threonine [cytosol]. Atp Phosphohydrolase (Polar-Amino-Acid-Importing) (EC 3.6.3.21), no gene assigned.
- 2 L-Serine [extracellular] + 2 H+ [extracellular] ⇌ 2 L-Serine [cytosol] + 2 H+ [cytosol]. Cotransport of L-serine and H+, no gene assigned.
- H+ [extracellular] + L-Isoleucine [extracellular] ⇌ H+ [cytosol] + L-Isoleucine [cytosol]. Trans-Rxnbwi-115637.Ce.Maizeexp.Ile_Ile, no gene assigned.
- Sulfite [extracellular] ⇌ Sulfite [cytosol]. sulfite transport via diffusion (extracellular to periplasm), no gene assigned.
- 2 L-Methionine [extracellular] + 2 H+ [extracellular] ⇌ 2 L-Methionine [cytosol] + 2 H+ [cytosol]. Cotransport of L-methionine and H+, no gene assigned.